blankName (saracardoso/Metabolic_Models): Transport reactions (part 19 of 22)
Organism: Homo sapiens
4034 reactions and 586 genes.

3380. Transport of 25-Hydroxycholesterol, Extracellular Space, within Lipoproteins
   25-hydroxycholesterol [cytosol] -> 25-hydroxycholesterol [extracellular]
   Evidence: PMID 10998465

3381. Transport of Desmosterol, Endoplasmatic Reticulum, within Lipoproteins
   desmosterol [endoplasmic reticulum] -> desmosterol [cytosol]
   Evidence: PMID 10998465 Closed in the default model.

3382. Transport of Desmosterol, Extracellular Space, within Lipoproteins
   desmosterol [cytosol] -> desmosterol [extracellular]
   Evidence: PMID 10998465

3383. Transport of 3-Iodo-L-Tyrosine
   3-iodo-L-tyrosine [cytosol] + Na+ [extracellular] <-> Na+ [cytosol] + 3-iodo-L-tyrosine [extracellular]

3384. Transport of 3, 5-Diiodo-L-Tyrosine
   3,5-diiodo-L-tyrosine [cytosol] + Na+ [extracellular] <-> Na+ [cytosol] + 3,5-diiodo-L-tyrosine [extracellular]

3385. Transport of 13-Cis-Retinoate
   13-cis-retinoate [cytosol] <-> 13-cis-retinoate [extracellular]

3386. Transport of 9-Cis-Retinoate
   9-cis-retinoate [cytosol] <-> 9-cis-retinoate [extracellular]

3387. 2, 5-Dihydroxybenzoate Diffusion, Cytosol
   2,5-dihydroxybenzoate [cytosol] <-> 2,5-dihydroxybenzoate [extracellular]

3388. Formyl-N-Acetyl-5-Methoxykynurenamine Diffusion, Cytosol
   formyl-N-acetyl-5-methoxykynurenamine [cytosol] <-> formyl-N-acetyl-5-methoxykynurenamine [extracellular]

3389. Peroxynitrite Diffusion, Cytosol
   peroxynitrite [cytosol] <-> peroxynitrite [extracellular]
   Evidence: PMID 19267456

3390. Transport of HomocysteineThiolactone
   homocysteine-thiolactone [cytosol] <-> homocysteine-thiolactone [extracellular]
   Evidence: PMID 22406444

3391. Transport (ATP-Dependent) into Extracellular Space
   ATP [cytosol] + gamma-glutamyl-cysteine [cytosol] + H2O [cytosol] -> ADP [cytosol] + H+ [cytosol] + Pi [cytosol] + gamma-glutamyl-cysteine [extracellular]
   Evidence: PMID 12897433

3392. Melatonin Diffusion, Cytosol
   melatonin [cytosol] -> melatonin [extracellular]
   Evidence: PMID 15649735

3393. 6-Hydroxymelatonin Diffusion, Cytosol
   6-hydroxymelatonin [cytosol] -> 6-hydroxymelatonin [extracellular]

3394. Assumed Passive Diffusion into Extracellular Space
   picolinic acid [cytosol] <-> picolinic acid [extracellular]

3395. Assumed Passive Diffusion into Extracellular Space
   uroporphyrin I [cytosol] <-> uroporphyrin I [extracellular]

3396. Assumed Passive Diffusion into Extracellular Space
   porphobilinogen [cytosol] <-> porphobilinogen [extracellular]

3397. Assumed Passive Diffusion into Extracellular Space
   propane-1,2-diol [cytosol] <-> propane-1,2-diol [extracellular]

3398. Assumed Passive Diffusion into Extracellular Space
   S-adenosylmethioninamine [cytosol] -> S-adenosylmethioninamine [extracellular]
   Evidence: PMID 12031851 Closed in the default model.

3399. Assumed Passive Diffusion into Extracellular Space
   L-xylulose [cytosol] <-> L-xylulose [extracellular]

3400. Assumed Passive Diffusion into Extracellular Space
   D-xylulose [cytosol] <-> D-xylulose [extracellular]

3401. Assumed Passive Diffusion into Extracellular Space
   D-gluconic acid [cytosol] <-> D-gluconic acid [extracellular]

3402. Assumed Passive Diffusion into Extracellular Space
   malonic-dialdehyde [cytosol] <-> malonic-dialdehyde [extracellular]
   Evidence: PMID 7132582

3403. Assumed Passive Diffusion into Extracellular Space
   imidazole-4-acetate [extracellular] <-> imidazole-4-acetate [cytosol]

3404. Passive Diffusion into Extracellular Space
   sphinganine [extracellular] <-> sphinganine [cytosol]
   Evidence: PMID 16009329, 25133174

3405. MAR08737
   sphinganine [cytosol] <-> sphinganine [endoplasmic reticulum]
   MetaNetX MNXR104483

3406. Assumed Passive Diffusion into Extracellular Space
   2-arachidonoylglycerol [cytosol] <-> 2-arachidonoylglycerol [extracellular]
   Evidence: PMID 16808043, 25817877

3407. Transport (ATP-Dependent) into Extracellular Space
   12,13-hydroxyoctadec-9(z)-enoate [cytosol] + ATP [cytosol] + H2O [cytosol] -> ADP [cytosol] + H+ [cytosol] + Pi [cytosol] + 12,13-hydroxyoctadec-9(z)-enoate [extracellular]
   Evidence: PMID 9831619, 5555776, 23104810

3408. Transport (ATP-Dependent) into Extracellular Space
   9,10-hydroxyoctadec-12(Z)-enoate [cytosol] + ATP [cytosol] + H2O [cytosol] -> ADP [cytosol] + H+ [cytosol] + Pi [cytosol] + 9,10-hydroxyoctadec-12(Z)-enoate [extracellular]
   Evidence: PMID 9831619, 5555776, 23104810

3409. Transport to Extracellular Space
   fructose-1,6-bisphosphate [cytosol] <-> fructose-1,6-bisphosphate [extracellular]

3410. Transport of Cocaine
   cocaine [extracellular] <-> cocaine [cytosol]

3411. Transport of Cocaine, Endoplasmic Reticulum
   cocaine [cytosol] <-> cocaine [endoplasmic reticulum]

3412. Transport of 5-Amino-2-Oxopentanoic Acid, Peroxisome
   5-amino-2-oxopentanoic acid [peroxisome] <-> 5-amino-2-oxopentanoic acid [cytosol]

3413. Transport of 5-Amino-2-Oxopentanoic Acid, Extracellular
   5-amino-2-oxopentanoic acid [cytosol] <-> 5-amino-2-oxopentanoic acid [extracellular]

3414. Transport of Lanosterol, Endoplasmic Reticulum
   lanosterol [endoplasmic reticulum] -> lanosterol [cytosol] Closed in the default model.

3415. Transport of Lanosterol
   lanosterol [cytosol] -> lanosterol [extracellular]
   Evidence: PMID 10998465
   MetaNetX MNXR101014

3416. Dopamine 4-0-Sulfate Transport (Diffusion)
   Dopamine 4-O-Sulphate [cytosol] -> Dopamine 4-O-Sulphate [extracellular]
   Evidence: PMID 23826355

3417. Dopamine 4-O-Glucuronide Transport, EC 3.6.3.44
   ATP [cytosol] + H2O [cytosol] + Dopamine-4-O-Glucuronide [cytosol] -> ADP [cytosol] + H+ [cytosol] + Pi [cytosol] + Dopamine-4-O-Glucuronide [extracellular]
   Genes: ABCC1

3418. Dopamine 3-O-Glucuronide Transport, EC 3.6.3.44
   ATP [cytosol] + H2O [cytosol] + Dopamine-3-O-Glucuronide [cytosol] -> ADP [cytosol] + H+ [cytosol] + Pi [cytosol] + Dopamine-3-O-Glucuronide [extracellular]
   Genes: ABCC1
   Evidence: PMID 8640791

3419. Transport of 5-S-Glutathionyl-L-Dopa, EC 3.6.3.44
   5-S-glutathionyl-L-dopa [cytosol] + ATP [cytosol] + H2O [cytosol] -> ADP [cytosol] + H+ [cytosol] + Pi [cytosol] + 5-S-glutathionyl-L-dopa [extracellular]
   Genes: RALBP1 or ABCC1
   Evidence: PMID 9164836

3420. Transport of 5-S-Cysteinyldopa
   5-S-cysteinyldopa [cytosol] -> 5-S-cysteinyldopa [extracellular] Closed in the default model.

3421. Transport of 4-S-Glutathionyl-5, 6-Dihydroxyindoline
   ATP [cytosol] + H2O [cytosol] + 4-S-Glutathionyl-5,6-Dihydroxyindoline [cytosol] -> ADP [cytosol] + H+ [cytosol] + Pi [cytosol] + 4-S-Glutathionyl-5,6-Dihydroxyindoline [extracellular] Closed in the default model.

3422. Transport of 5-S-Cysteinyldopamine
   5-S-Cysteinyldopamine [cytosol] -> 5-S-Cysteinyldopamine [extracellular] Closed in the default model.

3423. Transport of 5-S-Glutathionyl-Dopamine, EC 3.6.3.44
   5-S-glutathionyl-dopamine [cytosol] + ATP [cytosol] + H2O [cytosol] -> ADP [cytosol] + H+ [cytosol] + Pi [cytosol] + 5-S-glutathionyl-dopamine [extracellular]
   Genes: RALBP1 or ABCC1

3424. Transport of 6, 7-Dihydroxy-1, 2, 3, 4-Tetrahydroisoquinoline
   6,7-dihydroxy-1,2,3,4-tetrahydroisoquinoline [cytosol] -> 6,7-dihydroxy-1,2,3,4-tetrahydroisoquinoline [extracellular]
   Evidence: PMID 8420138 Closed in the default model.

3425. Transport of 6, 7-Dihydroxy-1, 2, 3, 4-Tetrahydroisoquinoline
   1,2-dehydrosalsolinol [cytosol] -> 1,2-dehydrosalsolinol [extracellular]
   Evidence: PMID 8420138 Closed in the default model.

3426. Ganglioside Ga1 (Asialo Gm1) Endocytosis
   GA1 [extracellular] -> GA1 [lysosome]

3427. Lactosylceramide Endocytosis
   Galactosyl Glucosyl Ceramide [extracellular] -> Galactosyl Glucosyl Ceramide [Golgi apparatus] Closed in the default model.

3428. Lactosylceramide Endocytosis
   Galactosyl Glucosyl Ceramide [extracellular] -> Galactosyl Glucosyl Ceramide [lysosome] Closed in the default model.

3429. Ganglioside Gd3 Endocytosis
   GD3 [extracellular] -> GD3 [Golgi apparatus]

3430. Ganglioside Gd3 Endocytosis
   GD3 [extracellular] -> GD3 [lysosome] Closed in the default model.

3431. Transport of Gd3, Lysosomal
   GD3 [lysosome] -> GD3 [cytosol]

3432. Ganglioside Gm1 Endocytosis
   Ganglioside Gm1 [extracellular] -> Ganglioside Gm1 [lysosome]

3433. Ganglioside Gm2 Endocytosis
   GM2 [extracellular] -> GM2 [Golgi apparatus]

3434. Ganglioside Gm2 Endocytosis
   GM2 [extracellular] -> GM2 [lysosome] Closed in the default model.

3435. Omega Hydroxy Testosterone Transport
   19-hydroxytestosterone [cytosol] -> 19-hydroxytestosterone [endoplasmic reticulum] Closed in the default model.

3436. UDPgalactose Transport (Nuclear)
   UDP-galactose [cytosol] -> UDP-galactose [nucleus] Closed in the default model.

3437. UDPgalactose Transport, Endoplasmatic Reticulum
   UDP-galactose [cytosol] -> UDP-galactose [endoplasmic reticulum] Closed in the default model.

3438. Fatty Acid Intracellular Transport, Mitochondrial
   (9Z,12Z,15Z,18Z)-tetracosatetraenoyl-CoA [cytosol] <-> (9Z,12Z,15Z,18Z)-tetracosatetraenoyl-CoA [mitochondria]

3439. Fatty Acid Intracellular Transport, Mitochondrial
   (6Z,9Z,12Z,15Z,18Z)-tetracosapentaenoyl-CoA [cytosol] <-> (6Z,9Z,12Z,15Z,18Z)-tetracosapentaenoyl-CoA [mitochondria]

3440. Fatty Acid Intracellular Transport, Mitochondrial
   (9Z,12Z,15Z,18Z,21Z)-tetracosapentaenoyl-CoA [cytosol] <-> (9Z,12Z,15Z,18Z,21Z)-tetracosapentaenoyl-CoA [mitochondria]

3441. Transport of 3, 4-Dihydroxyphenylethanol via Passive Diffusion
   3,4-Dihydroxyphenylethanol [extracellular] <-> 3,4-Dihydroxyphenylethanol [cytosol]

3442. Galactocerebroside Intracellular Transport
   D-galactosyl-N-acylsphingosine [cytosol] -> D-galactosyl-N-acylsphingosine [endoplasmic reticulum] Closed in the default model.

3443. Galactocerebroside Intracellular Transport
   D-galactosyl-N-acylsphingosine [cytosol] -> D-galactosyl-N-acylsphingosine [nucleus] Closed in the default model.

3444. Ceramide Transport Protei
   ceramide pool [cytosol] -> ceramide pool [nucleus] Closed in the default model.

3445. Transport of Gd1A
   GD1a [Golgi apparatus] -> GD1a [cytosol] Closed in the default model.

3446. ADP/ATP Transporter, Golgi
   ADP [Golgi apparatus] + ATP [cytosol] -> ADP [cytosol] + ATP [Golgi apparatus]

3447. Transport of Gd1B
   GD1b [cytosol] <-> GD1b [lysosome]

3448. Adenosine 3', 5'-Bisphosphate Lysosome Transport
   PAP [lysosome] -> PAP [cytosol]

3449. Glucuronidated bile acid excretion (CA-24G)
   ATP [cytosol] + H2O [cytosol] + Cholic acid-24glucuronide, CA-24G [cytosol] -> ADP [cytosol] + H+ [cytosol] + Pi [cytosol] + Cholic acid-24glucuronide, CA-24G [extracellular]
   Genes: ABCC2 or ABCC3 or ABCG2
   Evidence: PMID 10529008, 25210150 Closed in the default model.

3450. Glucuronidated Compound Transport (CA-24G)
   Cholic acid-24glucuronide, CA-24G [cytosol] -> Cholic acid-24glucuronide, CA-24G [endoplasmic reticulum] Closed in the default model.

3451. Glucuronidated bile acid excretion (CDCA-24G)
   ATP [cytosol] + H2O [cytosol] + Chenodeoxycholic acid-24glucuronide, CDCA-24G [cytosol] -> ADP [cytosol] + H+ [cytosol] + Pi [cytosol] + Chenodeoxycholic acid-24glucuronide, CDCA-24G [extracellular]
   Genes: ABCC2 or ABCB11 or ABCC3 or ABCG2
   Evidence: PMID 10529008, 25210150 Closed in the default model.

3452. Glucuronidated Compound Transport (CDCA-24G)
   Chenodeoxycholic acid-24glucuronide, CDCA-24G [cytosol] -> Chenodeoxycholic acid-24glucuronide, CDCA-24G [endoplasmic reticulum] Closed in the default model.

3453. Glucuronidated bile acid excretion (CDCA-3G)
   ATP [cytosol] + H2O [cytosol] + Chenodeoxycholic acid-3glucuronide, CDCA-3G [cytosol] -> ADP [cytosol] + H+ [cytosol] + Pi [cytosol] + Chenodeoxycholic acid-3glucuronide, CDCA-3G [extracellular]
   Genes: ABCC2 or ABCB11 or ABCC3 or ABCG2
   Evidence: PMID 10529008, 25210150 Closed in the default model.

3454. Glucuronidated Compound Transport (CDCA-3G)
   Chenodeoxycholic acid-3glucuronide, CDCA-3G [cytosol] -> Chenodeoxycholic acid-3glucuronide, CDCA-3G [endoplasmic reticulum] Closed in the default model.

3455. Glucuronidated bile acid excretion (DCA-24g)
   ATP [cytosol] + H2O [cytosol] + Deoxycholic acid-24glucuronide, CDA-24G [cytosol] -> ADP [cytosol] + H+ [cytosol] + Pi [cytosol] + Deoxycholic acid-24glucuronide, CDA-24G [extracellular]
   Genes: ABCC2 or ABCB11 or ABCC3 or ABCG2
   Evidence: PMID 10529008, 25210150 Closed in the default model.

3456. Glucuronidated Compound Transport (DCA-24g)
   Deoxycholic acid-24glucuronide, CDA-24G [cytosol] -> Deoxycholic acid-24glucuronide, CDA-24G [endoplasmic reticulum] Closed in the default model.

3457. Glucuronidated bile acid excretion (DCA-3G)
   ATP [cytosol] + H2O [cytosol] + Deoxycholic acid-3glucuronide, CDA-3G [cytosol] -> ADP [cytosol] + H+ [cytosol] + Pi [cytosol] + Deoxycholic acid-3glucuronide, CDA-3G [extracellular]
   Genes: ABCC2 or ABCB11 or ABCC3 or ABCG2
   Evidence: PMID 10529008, 25210150 Closed in the default model.

3458. Glucuronidated Compound Transport (DCA-3G)
   Deoxycholic acid-3glucuronide, CDA-3G [cytosol] -> Deoxycholic acid-3glucuronide, CDA-3G [endoplasmic reticulum] Closed in the default model.

3459. Glucuronidated bile acid excretion (HCA-24G)
   ATP [cytosol] + H2O [cytosol] + Hyocholic acid-24glucuronide, HCA-24G [cytosol] -> ADP [cytosol] + H+ [cytosol] + Pi [cytosol] + Hyocholic acid-24glucuronide, HCA-24G [extracellular]
   Genes: ABCC2 or ABCB11 or ABCC3 or ABCG2
   Evidence: PMID 10529008, 25210150 Closed in the default model.

3460. Glucuronidated Compound Transport (HCA-24G)
   Hyocholic acid-24glucuronide, HCA-24G [cytosol] -> Hyocholic acid-24glucuronide, HCA-24G [endoplasmic reticulum] Closed in the default model.

3461. Glucuronidated bile acid excretion (HCA-6G)
   ATP [cytosol] + H2O [cytosol] + Hyocholic acid-6glucuronide, HCA-6G [cytosol] -> ADP [cytosol] + H+ [cytosol] + Pi [cytosol] + Hyocholic acid-6glucuronide, HCA-6G [extracellular]
   Genes: ABCC2 or ABCB11 or ABCC3 or ABCG2
   Evidence: PMID 10529008, 25210150 Closed in the default model.

3462. Glucuronidated Compound Transport (HCA-6G)
   Hyocholic acid-6glucuronide, HCA-6G [cytosol] -> Hyocholic acid-6glucuronide, HCA-6G [endoplasmic reticulum] Closed in the default model.

3463. Glucuronidated bile acid excretion (HDCA-24G)
   ATP [cytosol] + H2O [cytosol] + Hyodeoxycholic acid-24glucuronide, HDCA-24G [cytosol] -> ADP [cytosol] + H+ [cytosol] + Pi [cytosol] + Hyodeoxycholic acid-24glucuronide, HDCA-24G [extracellular]
   Genes: ABCC2 or ABCB11 or ABCC3 or ABCG2
   Evidence: PMID 10529008, 25210150 Closed in the default model.

3464. Glucuronidated Compound Transport (HDCA-24G)
   Hyodeoxycholic acid-24glucuronide, HDCA-24G [cytosol] -> Hyodeoxycholic acid-24glucuronide, HDCA-24G [endoplasmic reticulum] Closed in the default model.

3465. Glucuronidated bile acid excretion (HDCA-6G)
   ATP [cytosol] + H2O [cytosol] + Hyodeoxycholic acid-6glucuronide, HDCA-6G [cytosol] -> ADP [cytosol] + H+ [cytosol] + Pi [cytosol] + Hyodeoxycholic acid-6glucuronide, HDCA-6G [extracellular]
   Genes: ABCC2 or ABCB11 or ABCC3 or ABCG2
   Evidence: PMID 10529008, 25210150 Closed in the default model.

3466. Glucuronidated Compound Transport (HDCA-6G)
   Hyodeoxycholic acid-6glucuronide, HDCA-6G [cytosol] -> Hyodeoxycholic acid-6glucuronide, HDCA-6G [endoplasmic reticulum] Closed in the default model.

3467. Glucuronidated bile acid excretion (LCA-24G)
   ATP [cytosol] + H2O [cytosol] + Lithocholic acid-24glucuronide, CDCA-24G [cytosol] -> ADP [cytosol] + H+ [cytosol] + Pi [cytosol] + Lithocholic acid-24glucuronide, CDCA-24G [extracellular]
   Genes: ABCC2 or ABCB11 or ABCC3 or ABCG2
   Evidence: PMID 10529008, 25210150 Closed in the default model.

3468. Glucuronidated Compound Transport (LCA-24G)
   Lithocholic acid-24glucuronide, CDCA-24G [cytosol] -> Lithocholic acid-24glucuronide, CDCA-24G [endoplasmic reticulum] Closed in the default model.

3469. Glucuronidated bile acid excretion (LCA-3G)
   ATP [cytosol] + H2O [cytosol] + Lithocholic acid-3glucuronide, CDCA-3G [cytosol] -> ADP [cytosol] + H+ [cytosol] + Pi [cytosol] + Lithocholic acid-3glucuronide, CDCA-3G [extracellular]
   Genes: ABCC2 or ABCB11 or ABCC3 or ABCG2
   Evidence: PMID 10529008, 25210150 Closed in the default model.

3470. Glucuronidated Compound Transport (LCA-3G)
   Lithocholic acid-3glucuronide, CDCA-3G [cytosol] -> Lithocholic acid-3glucuronide, CDCA-3G [endoplasmic reticulum] Closed in the default model.

3471. Bile salt transport (hyodeoxycholic acid)
   hyodeoxycholate [cytosol] -> hyodeoxycholate [endoplasmic reticulum]
   Evidence: PMID 15975683 Closed in the default model.

3472. 1A25HVITD2tm
   1-alpha,25-dihydroxyvitamin D2 [mitochondria] -> 1-alpha,25-dihydroxyvitamin D2 [cytosol] Closed in the default model.

3473. 1A25HVITD2t
   1-alpha,25-dihydroxyvitamin D2 [cytosol] -> 1-alpha,25-dihydroxyvitamin D2 [extracellular] Closed in the default model.

3474. Htmi
   H+ [inner mitochondria] -> H+ [mitochondria]
   Genes: SLC25A14 or UCP1 or SLC25A27 or UCP3 or UCP2
   MetaNetX MNXR100765 Closed in the default model.

3475. MAR10023
   biomass [cytosol] -> biomass [extracellular]

3476. acyl-CoA pool transport (Cytosol to Peroxisome)
   acyl-CoA pool [cytosol] <-> acyl-CoA pool [peroxisome]

3477. TAG-chylomicron pool transport (Cytosol to Extracellular)
   TAG-chylomicron pool [cytosol] -> TAG-chylomicron pool [extracellular]

3478. TAG-chylomicron pool transport (Cytosol to Lysosome)
   TAG-chylomicron pool [cytosol] <-> TAG-chylomicron pool [lysosome]

3479. 1,2-diacylglycerol-LD-PC pool transport(Cytosol to Golgi apparatus)
   1,2-diacylglycerol-LD-PC pool [cytosol] -> 1,2-diacylglycerol-LD-PC pool [Golgi apparatus] Closed in the default model.

3480. 1,2-diacylglycerol-LD-PC pool transport(Cytosol to Nucleus)
   1,2-diacylglycerol-LD-PC pool [cytosol] -> 1,2-diacylglycerol-LD-PC pool [nucleus] Closed in the default model.

3481. 1,2-diacylglycerol-LD-PC pool transport(Cytosol to Extracellular)
   1,2-diacylglycerol-LD-PC pool [cytosol] -> 1,2-diacylglycerol-LD-PC pool [extracellular] Closed in the default model.

3482. 1,2-diacylglycerol-LD-PI pool transport(Cytosol to Extracellular)
   1,2-diacylglycerol-LD-PI pool [cytosol] <-> 1,2-diacylglycerol-LD-PI pool [nucleus]

3483. CDP-diacylglycerol-CL pool transport(Cytosol to Mitochondria)
   CDP-diacylglycerol-CL pool [cytosol] <-> CDP-diacylglycerol-CL pool [mitochondria]

3484. fatty acid-chylomicron pool transport(Cytosol to Extracellular)
   fatty acid-chylomicron pool [cytosol] -> fatty acid-chylomicron pool [extracellular] Closed in the default model.

3485. fatty acid-VLDL pool transport(Cytosol to Extracellular)
   fatty acid-VLDL pool [cytosol] -> fatty acid-VLDL pool [extracellular] Closed in the default model.

3486. phosphatidate-LD-PI pool transport(Cytosol to Mitochondria)
   phosphatidate-LD-PI pool [cytosol] -> phosphatidate-LD-PI pool [mitochondria] Closed in the default model.

3487. phosphatidate-LD-PI pool transport(Cytosol to Endoplasmic reticulum)
   phosphatidate-LD-PI pool [cytosol] -> phosphatidate-LD-PI pool [endoplasmic reticulum] Closed in the default model.

3488. protein transport (Cytosol to Endoplasmic reticulum)
   [protein] [cytosol] <-> [protein] [endoplasmic reticulum]

3489. N-formyl-L-glutamate transport (Cytosol to Extracellular)
   N-formyl-L-glutamate [cytosol] -> N-formyl-L-glutamate [extracellular] Closed in the default model.

3490. MAR10100
   ATP [cytosol] + H2O [cytosol] + taurodehydrocholic acid [cytosol] -> ADP [cytosol] + H+ [cytosol] + Pi [cytosol] + taurodehydrocholic acid [extracellular]
   Genes: ABCB11 or ABCC3
   Evidence: PMID 17404808, 19498215 Closed in the default model.

3491. MAR10101
   ATP [cytosol] + H2O [cytosol] + taurohyocholic acid [cytosol] -> ADP [cytosol] + H+ [cytosol] + Pi [cytosol] + taurohyocholic acid [extracellular]
   Genes: ABCB11 or ABCC3
   Evidence: PMID 17404808, 19498215 Closed in the default model.

3492. MAR10102
   ATP [cytosol] + H2O [cytosol] + glycohyocholic acid [cytosol] -> ADP [cytosol] + H+ [cytosol] + Pi [cytosol] + glycohyocholic acid [extracellular]
   Genes: ABCB11 or ABCC3
   Evidence: PMID 17404808, 19498215 Closed in the default model.

3493. MAR10109
   ATP [cytosol] + H2O [cytosol] + glycodehydrocholic acid [cytosol] -> ADP [cytosol] + H+ [cytosol] + Pi [cytosol] + glycodehydrocholic acid [extracellular]
   Genes: ABCB11 or ABCC3
   Evidence: PMID 17404808, 19498215 Closed in the default model.

3494. MAR10117
   ATP [cytosol] + H2O [cytosol] + tauro-omega-muricholic acid [cytosol] -> ADP [cytosol] + H+ [cytosol] + Pi [cytosol] + tauro-omega-muricholic acid [extracellular]
   Genes: ABCB11 or ABCC3
   Evidence: PMID 17404808, 19498215 Closed in the default model.

3495. MAR10126
   ATP [cytosol] + H2O [cytosol] + glycohyodeoxycholic acid [cytosol] -> ADP [cytosol] + H+ [cytosol] + Pi [cytosol] + glycohyodeoxycholic acid [extracellular]
   Genes: ABCB11 or ABCC3
   Evidence: PMID 17404808, 19498215 Closed in the default model.

3496. MAR00025
   activation-ppara [nucleus] -> activation-ppara [cytosol]
   Genes: ME1 or TRIB3 or SULT2A1 or HMGCS1 or G0S2 or SLC27A1 or GLIPR1 or RGL1 or TNFRSF21 or TIAM2 or PLIN2 or NPAS2 or TXNRD1
   Evidence: PMID 12505311, 14999402, 19710929, 17604218, 16476485, 18288277, 16503871, 10529898, 11330046 Closed in the default model.

3497. MAR00030
   activation-ppara [cytosol] -> activation-ppara [nucleus]
   Genes: PDK4 or ABCB4 or FAS or SREBF1 or SCD or PLTP or SULT2A1 or CBX1 or CPT1A or APOA5 or EHHADH or ACADM or APOA1 or SLC27A1 or HMGCS2 or FADS2 or CD36 or MTTP or PLIN2 or FADS1 or ACSL1 or UGT2B4 or CPT2 or APOA2 or ACOX1 or FABP1 or ABCA1 or PLIN1 or PEX11A or SLC27A4 or GPD1 or ANGPTL4 or FASN or LPL or CIDEA or PNPLA2 or DGAT1 or PDIA2 or CYP4A11 or ACACA
   Evidence: PMID 12505311, 14999402, 19710929, 17604218, 16476485, 18288277, 16503871, 10529898, 11330046 Closed in the default model.

3498. MAR01592
   7alpha,12alpha-dihydroxycholest-4-en-3-one [endoplasmic reticulum] + ATP [endoplasmic reticulum] + H2O [endoplasmic reticulum] -> 7alpha,12alpha-dihydroxycholest-4-en-3-one [cytosol] + ADP [endoplasmic reticulum] + H+ [endoplasmic reticulum] + Pi [endoplasmic reticulum]
   Evidence: PMID 12543708
   MetaNetX MNXR105428 Closed in the default model.

3499. MAR01593
   7alpha,12alpha-dihydroxycholest-4-en-3-one [cytosol] -> 7alpha,12alpha-dihydroxycholest-4-en-3-one [endoplasmic reticulum]
   Evidence: PMID 12543708
   MetaNetX MNXR105235 Closed in the default model.

3500. Transport of 7Alpha, 12Alpha-Dihydroxycholest-4-En-3-One, Active Transport
   7alpha,12alpha-dihydroxycholest-4-en-3-one [cytosol] + ATP [cytosol] + H2O [cytosol] -> ADP [cytosol] + H+ [cytosol] + Pi [cytosol] + 7alpha,12alpha-dihydroxycholest-4-en-3-one [extracellular]
   Genes: ABCB11 or ABCC3 or ABCC11
   Evidence: PMID 19498215 Closed in the default model.

3501. MAR09581
   guanidine [cytosol] -> guanidine [extracellular]
   Genes: SLC22A3 or SLC22A1 Closed in the default model.

3502. MAR09582
   guanidine [extracellular] + H+ [extracellular] -> guanidine [cytosol] + H+ [cytosol]
   Genes: SLC47A1 or SLC47A2 Closed in the default model.

3503. MAR09583
   metformin [cytosol] -> metformin [extracellular]
   Genes: SLC22A2 or SLC22A1 Closed in the default model.

3504. MAR09584
   H+ [extracellular] + metformin [extracellular] -> H+ [cytosol] + metformin [cytosol]
   Genes: SLC47A1 or SLC47A2 Closed in the default model.

3505. MAR00018
   cholesterol [cytosol] <-> cholesterol [extracellular]
   Genes: NPC1L1
   Rhea 39750, 39747; MetaNetX MNXR96700

3506. MAR00019
   cholesterol-ester pool [extracellular] -> cholesterol-ester pool [lysosome]
   Genes: SCARB1

3507. MAR03597
   cholesterol-ester pool [lysosome] -> cholesterol-ester pool [endoplasmic reticulum]

3508. MAR00020
   cholesterol-ester pool [cytosol] <-> cholesterol-ester pool [endoplasmic reticulum]

3509. MAR00444
   glycerol [cytosol] -> glycerol [extracellular]
   Genes: AQP7 or AQP3 or AQP7B
   Evidence: PMID 9124577
   Rhea 29678, 29675; MetaNetX MNXR100343 Closed in the default model.

3510. Water And Glycerol Transport by Aqp
   glycerol [extracellular] + H2O [extracellular] -> glycerol [cytosol] + H2O [cytosol]
   Genes: AQP9 or AQP10 or AQP7 or AQP3 Closed in the default model.

3511. MAR00446
   glycerol [cytosol] <-> glycerol [mitochondria]
   Evidence: PMID 9124577
   Rhea 29678, 29675; MetaNetX MNXR100343

3512. MAR00469
   ATP [cytosol] + H2O [cytosol] + PE-LD pool [cytosol] -> ADP [cytosol] + H+ [cytosol] + PE-LD pool [extracellular] + Pi [cytosol]
   Evidence: PMID 12663868, 16622704, 17404808 Closed in the default model.

3513. Phosphatidylethanolamine Flippase, EC 3.6.3.1
   ATP [cytosol] + H2O [cytosol] + PE-LD pool [extracellular] -> ADP [cytosol] + H+ [cytosol] + PE-LD pool [cytosol] + Pi [cytosol]
   Genes: ABCB4 or ATP8A1 or ATP10A
   Evidence: PMID 10198212, 10856717, 11353404
   MetaNetX MNXR102477 Closed in the default model.

3514. MAR08528
   PE-LD pool [cytosol] -> PE-LD pool [mitochondria]
   MetaNetX MNXR102505 Closed in the default model.

3515. MAR00464
   PE-LD pool [cytosol] -> PE-LD pool [endoplasmic reticulum]
   MetaNetX MNXR102505 Closed in the default model.

3516. Phosphatidylethanolamine Flippase, EC 3.6.3.1
   ATP [cytosol] + H2O [cytosol] + PE-LD pool [cytosol] -> ADP [cytosol] + H+ [cytosol] + PE-LD pool [mitochondria] + Pi [cytosol]
   Genes: ATP8A1 or ATP10A
   Evidence: PMID 10198212, 10856717, 11353404
   MetaNetX MNXR102479 Closed in the default model.

3517. Phosphatidylethanolamine Transport, EC 2.3.1.12
   PE-LD pool [extracellular] -> PE-LD pool [cytosol]
   Evidence: PMID 11591435, 12814641, 15599942, 1679347, 7487879, 8188243
   MetaNetX MNXR102505 Closed in the default model.

3518. MAR01910
   ATP [endoplasmic reticulum] + cholesterol [endoplasmic reticulum] + H2O [endoplasmic reticulum] -> ADP [endoplasmic reticulum] + cholesterol [cytosol] + H+ [endoplasmic reticulum] + Pi [endoplasmic reticulum]
   Evidence: PMID 15209530
   Rhea 39052, 39051; MetaNetX MNXR96713 Closed in the default model.

3519. MAR01911
   ATP [cytosol] + cholesterol [cytosol] + H2O [cytosol] -> ADP [cytosol] + cholesterol [extracellular] + H+ [cytosol] + Pi [cytosol]
   Genes: (ABCG5 and ABCG8) or ABCA1 or ABCG1
   Evidence: PMID 12663868, 16622704, 17404808
   Rhea 39052, 39051; MetaNetX MNXR96713 Closed in the default model.

3520. MAR01919, EC 2.8.2.2
   cholesterol + PAPS -> cholesterol-sulfate + H+ + PAP  (cytosol)
   Genes: SULT2B1 or SULT1A3
   KEGG R08977; MetaNetX MNXR112464

3521. MAR07949
   cholesterol-sulfate [cytosol] <-> cholesterol-sulfate [endoplasmic reticulum]

3522. Transport of Cholesterol Sulfate, Extracellular Space, within Lipoproteins
   cholesterol-sulfate [cytosol] -> cholesterol-sulfate [extracellular]
   Evidence: PMID 10998465

3523. MAR01915
   cholesterol [cytosol] -> cholesterol [mitochondria]
   Rhea 39750, 39747 Closed in the default model.

3524. MAR05046
   cholesterol [lysosome] <-> cholesterol [mitochondria]
   Genes: STARD3
   Rhea 39750, 39747; MetaNetX MNXR96700

3525. MAR01917
   cholesterol [cytosol] <-> cholesterol [lysosome]
   Genes: HDLBP or NPC1
   Rhea 39750, 39747; MetaNetX MNXR96700

3526. MAR05045
   cholesterol [lysosome] -> cholesterol [endoplasmic reticulum]
   Rhea 39750, 39747 Closed in the default model.

3527. MAR01530
   cholesterol [cytosol] <-> cholesterol [endoplasmic reticulum]
   Rhea 39750, 39747

3528. Cholesterol Intracellular Transport
   cholesterol [endoplasmic reticulum] -> cholesterol [mitochondria]
   Evidence: PMID 12370263, 12770731
   Rhea 39750, 39747; MetaNetX MNXR96700 Closed in the default model.

3529. ATP-Binding Cassette (ABC) Tcdb:3.A.1.204.5
   ATP [endoplasmic reticulum] + cholesterol [endoplasmic reticulum] + H2O [endoplasmic reticulum] -> ADP [endoplasmic reticulum] + cholesterol [extracellular] + H+ [endoplasmic reticulum] + Pi [endoplasmic reticulum]
   Genes: ABCG5 and ABCG8
   Evidence: PMID 15209530
   Rhea 39052, 39051; MetaNetX MNXR96713 Closed in the default model.

3530. MAR01916
   cholesterol [cytosol] <-> cholesterol [Golgi apparatus]
   Genes: HDLBP or NPC1
   Rhea 39750, 39747

3531. MAR08661
   ATP [cytosol] + cholesterol [Golgi apparatus] + H2O [cytosol] -> ADP [cytosol] + cholesterol [cytosol] + H+ [cytosol] + Pi [cytosol]
   Genes: ABCA1
   Rhea 39052, 39051; MetaNetX MNXR96717

3532. MAR04321
   fructose [cytosol] <-> fructose [extracellular]
   Genes: SLC2A9 or SLC2A11 or SLC2A8 or SLC2A5 or SLC2A2 or SLC2A7
   Evidence: PMID 12750891
   MetaNetX MNXR99663

3533. MAR08872
   fructose [extracellular] + Na+ [extracellular] -> fructose [cytosol] + Na+ [cytosol]
   Genes: SLC5A9
   MetaNetX MNXR99667 Closed in the default model.

3534. MAR04844, EC 2.3.1.85
   adenosine [cytosol] + inosine [extracellular] -> adenosine [extracellular] + inosine [cytosol]
   Genes: FASN
   Evidence: PMID 1550832, 8438778
   MetaNetX MNXR105392 Closed in the default model.

3535. MAR04845
   adenosine [extracellular] + Na+ [extracellular] -> adenosine [cytosol] + Na+ [cytosol]
   Genes: SLC28A2 or SLC28A1 or SLC28A3
   Evidence: PMID 12856181, 10772724
   MetaNetX MNXR95462 Closed in the default model.

3536. MAR05032
   adenosine [cytosol] -> adenosine [extracellular]
   Genes: SLC29A1 or SLC29A4 or SLC29A2
   Evidence: PMID 12838422, 12006583, 14747464, 16595656, 17187757, 17279066, 7479738
   MetaNetX MNXR95460 Closed in the default model.

3537. MAR06355
   adenosine [extracellular] + 2 Na+ [extracellular] -> adenosine [cytosol] + 2 Na+ [cytosol]
   Genes: SLC28A3
   Evidence: PMID 12856181
   MetaNetX MNXR95463 Closed in the default model.

3538. MAR05031
   adenosine [cytosol] -> adenosine [mitochondria]
   Genes: SLC29A1
   Evidence: PMID 12838422, 12006583, 14747464, 16595656, 17187757, 17279066, 7479738
   MetaNetX MNXR95460 Closed in the default model.

3539. MAR07714
   adenosine [cytosol] <-> adenosine [lysosome]
   Genes: SLC29A3
   MetaNetX MNXR95460

3540. Adenosine Transport Cnt3
   adenosine [extracellular] + H+ [extracellular] -> adenosine [cytosol] + H+ [cytosol]
   Genes: SLC29A4 or SLC28A3
   Rhea 29990, 29987; MetaNetX MNXR95461 Closed in the default model.

3541. MAR05042
   inosine [cytosol] -> inosine [extracellular]
   Genes: SLC29A1 or SLC29A2
   Evidence: PMID 12838422, 12006583, 14747464, 16595656, 17187757, 17279066, 7479738
   MetaNetX MNXR100849 Closed in the default model.

3542. MAR06353
   inosine [extracellular] + Na+ [extracellular] -> inosine [cytosol] + Na+ [cytosol]
   Genes: SLC28A2 or SLC28A3
   Evidence: PMID 12856181, 10772724
   MetaNetX MNXR100851 Closed in the default model.

3543. MAR06357
   inosine [extracellular] + 2 Na+ [extracellular] -> inosine [cytosol] + 2 Na+ [cytosol]
   Genes: SLC28A3
   Evidence: PMID 12856181
   MetaNetX MNXR100852 Closed in the default model.

3544. Inosine Transport in via Proton Symport, Reversible
   H+ [extracellular] + inosine [extracellular] -> H+ [cytosol] + inosine [cytosol]
   Genes: SLC28A3
   Rhea 29214, 29211; MetaNetX MNXR100850 Closed in the default model.

3545. MAR04861
   inositol [cytosol] <-> inositol [extracellular]
   Genes: SLC2A13
   Evidence: PMID 10785372, 1313850, 1992775, 3085711, 7822436, 8240303
   Rhea 60367, 60364; MetaNetX MNXR100841

3546. MAR08911
   inositol [extracellular] + Na+ [extracellular] -> inositol [cytosol] + Na+ [cytosol]
   Genes: SLC5A3
   MetaNetX MNXR100840

3547. MAR04860
   inositol [cytosol] -> inositol [endoplasmic reticulum]
   Evidence: PMID 10785372, 1313850, 1992775, 3085711, 7822436, 8240303
   MetaNetX MNXR100848

3548. MAR08912
   inositol [extracellular] + 2 Na+ [extracellular] -> inositol [cytosol] + 2 Na+ [cytosol]
   Genes: SLC5A11 or SLC5A3
   MetaNetX MNXR100847

3549. MAR09611
   H+ [extracellular] + inositol [extracellular] -> H+ [cytosol] + inositol [cytosol]
   Genes: SLC2A13

3550. MAR04958
   ribose [cytosol] <-> ribose [extracellular]
   Evidence: PMID 15234337
   MetaNetX MNXR104036

3551. Ribose Transport in via Proton Symporter
   H+ [extracellular] + ribose [extracellular] -> H+ [cytosol] + ribose [cytosol]
   Evidence: PMID 15234337
   MetaNetX MNXR104037 Closed in the default model.

3552. MAR04983
   Na+ [extracellular] + thymidine [extracellular] -> Na+ [cytosol] + thymidine [cytosol]
   Genes: SLC28A1
   Evidence: PMID 12856181, 10772724
   MetaNetX MNXR104819 Closed in the default model.

3553. MAR05034
   thymidine [cytosol] -> thymidine [extracellular]
   Genes: SLC29A1 or SLC29A2
   Evidence: PMID 12838422, 12006583, 14747464, 16595656, 17187757, 17279066, 7479738
   MetaNetX MNXR104821 Closed in the default model.

3554. MAR06356
   2 Na+ [extracellular] + thymidine [extracellular] -> 2 Na+ [cytosol] + thymidine [cytosol]
   Genes: SLC28A3
   Evidence: PMID 12856181
   MetaNetX MNXR104820 Closed in the default model.

3555. MAR05033
   thymidine [cytosol] <-> thymidine [mitochondria]
   Genes: SLC29A1
   Evidence: PMID 12838422, 12006583, 14747464, 16595656, 17187757, 17279066, 7479738
   MetaNetX MNXR104821

3556. MAR07726
   thymidine [cytosol] <-> thymidine [lysosome]
   Genes: SLC29A3
   MetaNetX MNXR104821

3557. Thymidine Transport in via Proton Symport Reversible
   H+ [extracellular] + thymidine [extracellular] <-> H+ [cytosol] + thymidine [cytosol]
   Genes: SLC28A3
   Rhea 29958, 29955; MetaNetX MNXR104818

3558. MAR04989
   nicotinate [cytosol] -> nicotinate [extracellular]
   Evidence: PMID 17928533
   MetaNetX MNXR101808 Closed in the default model.

3559. Transport of Nicotinate
   H+ [extracellular] + nicotinate [extracellular] -> H+ [cytosol] + nicotinate [cytosol]
   Genes: SLC22A13
   Evidence: PMID 18411268, 15728713
   MetaNetX MNXR101858 Closed in the default model.

3560. Nicotinate Transport by Smct1
   Na+ [extracellular] + nicotinate [extracellular] <-> Na+ [cytosol] + nicotinate [cytosol]
   Genes: SLC5A8

3561. MAR04992
   creatine [cytosol] <-> creatine [extracellular]
   Genes: SLC6A8
   Evidence: PMID 11165387, 12110547, 12145274, 15918910, 3896131, 9386672
   MetaNetX MNXR96886

3562. MAR08429
   creatine [extracellular] + 2 Na+ [extracellular] -> creatine [cytosol] + 2 Na+ [cytosol]
   Genes: SLC6A8
   MetaNetX MNXR96886

3563. MAR08428
   creatine [cytosol] -> creatine [mitochondria]
   MetaNetX MNXR96892 Closed in the default model.

3564. MAR05003
   cytidine [cytosol] -> cytidine [extracellular]
   Genes: SLC29A1 or SLC29A2
   Evidence: PMID 12838422, 12006583, 14747464, 16595656, 17187757, 17279066, 7479738
   MetaNetX MNXR97043 Closed in the default model.

3565. MAR05038
   cytidine [extracellular] + Na+ [extracellular] -> cytidine [cytosol] + Na+ [cytosol]
   Genes: SLC28A1
   Evidence: PMID 12856181, 10772724
   MetaNetX MNXR97045 Closed in the default model.

3566. MAR07723
   cytidine [cytosol] <-> cytidine [mitochondria]
   Genes: SLC29A1
   MetaNetX MNXR97043

3567. MAR08447
   cytidine [cytosol] -> cytidine [nucleus]
   MetaNetX MNXR97047 Closed in the default model.

3568. MAR07722
   cytidine [cytosol] <-> cytidine [lysosome]
   Genes: SLC29A3
   MetaNetX MNXR97043

3569. Cytidine Transport in via Proton Symport, Reversible
   cytidine [extracellular] + H+ [extracellular] <-> cytidine [cytosol] + H+ [cytosol]
   Genes: SLC28A3
   Rhea 29986, 29983; MetaNetX MNXR97044

3570. MAR06361
   cytidine [extracellular] + 2 Na+ [extracellular] -> cytidine [cytosol] + 2 Na+ [cytosol]
   Genes: SLC28A3
   Evidence: PMID 12856181
   MetaNetX MNXR97046 Closed in the default model.

3571. MAR05008
   deoxyuridine [cytosol] <-> deoxyuridine [extracellular]
   Genes: SLC29A1 or SLC29A2
   Evidence: PMID 12838422, 12006583, 14747464, 16595656, 17187757, 17279066, 7479738
   MetaNetX MNXR97819

3572. MAR06352
   deoxyuridine [extracellular] + Na+ [extracellular] -> deoxyuridine [cytosol] + Na+ [cytosol]
   Genes: SLC28A2 or SLC28A1 or SLC28A3
   Evidence: PMID 12856181, 10772724
   MetaNetX MNXR106295 Closed in the default model.

3573. MAR08868
   deoxyuridine [cytosol] -> deoxyuridine [nucleus]
   MetaNetX MNXR97822 Closed in the default model.

3574. MAR06362
   deoxyuridine [extracellular] + 2 Na+ [extracellular] -> deoxyuridine [cytosol] + 2 Na+ [cytosol]
   Genes: SLC28A3
   Evidence: PMID 12856181 Closed in the default model.

3575. MAR05013
   spermine [cytosol] -> spermine [extracellular]
   Genes: SLC22A1
   Evidence: PMID 1526979 Closed in the default model.

3576. Spermine Transport via Proton Antiport
   H+ [cytosol] + spermine [extracellular] <-> H+ [extracellular] + spermine [cytosol]
   Evidence: PMID 21749716
   MetaNetX MNXR104501

3577. MAR05021
   ascorbate [extracellular] + Na+ [extracellular] -> ascorbate [cytosol] + Na+ [cytosol]
   Genes: SLC23A2 or SLC23A1
   Evidence: PMID 14977409
   MetaNetX MNXR96049 Closed in the default model.

3578. MAR08618
   ascorbate [cytosol] -> ascorbate [extracellular]
   MetaNetX MNXR96048 Closed in the default model.

3579. MAR06275
   ascorbate [extracellular] + 2 Na+ [extracellular] -> ascorbate [cytosol] + 2 Na+ [cytosol]
   Genes: SLC23A2 or SLC23A1
   Evidence: PMID 12845532
   MetaNetX MNXR96050 Closed in the default model.

3580. Transport of L-Ascorbate by Svct1 Or Svct2 Transporter
   ascorbate [extracellular] + ATP [cytosol] + H2O [cytosol] + 2 Na+ [extracellular] -> ADP [cytosol] + ascorbate [cytosol] + H+ [cytosol] + 2 Na+ [cytosol] + Pi [cytosol]
   Genes: SLC23A2 or SLC23A1
   Evidence: PMID 18094143, 11396616, 17222174
   MetaNetX MNXR96046 Closed in the default model.